Lipopolysaccharide biosynthesis - Gluconacetobacter diazotrophicus PA1 5 (JGI)
KEGG pathway gdj00540
Organism: Gluconacetobacter diazotrophicus PA1 5 (JGI) (Prokaryotes > Bacteria > Alphaproteobacteria > Gluconacetobacter)
Genes are placed on KEGG's reference pathway by orthology. The organism may not use every step.
Class: Metabolism > Glycan biosynthesis and metabolism

## KDO2-lipid A biosynthesis, Raetz pathway, LpxL-LpxM type (module M00060, partly present)
Step 1: UDP-N-acetyl-alpha-D-glucosamine => UDP-3-O-(3-hydroxytetradecanoyl)-N-acetylglucosamine. (3R)-3-Hydroxytetradecanoyl-[acyl-carrier protein] + UDP-N-acetyl-alpha-D-glucosamine <=> Acyl-carrier protein + UDP-3-O-(3-hydroxytetradecanoyl)-N-acetylglucosamine (R04567, EC 2.3.1.129). Catalysed by UDP-N-acetylglucosamine acyltransferase: Gdia_0361.
Step 2: UDP-3-O-(3-hydroxytetradecanoyl)-N-acetylglucosamine => UDP-3-O-(3-hydroxytetradecanoyl)-D-glucosamine. UDP-3-O-(3-hydroxytetradecanoyl)-N-acetylglucosamine + H2O <=> UDP-3-O-(3-hydroxytetradecanoyl)-D-glucosamine + Acetate (R04587, EC 3.5.1.108). Catalysed by UDP-3-O-[3-hydroxymyristoyl] N-acetylglucosamine deacetylase: Gdia_3163.
Step 3: UDP-3-O-(3-hydroxytetradecanoyl)-D-glucosamine => UDP-2,3-bis(3-hydroxytetradecanoyl)glucosamine. UDP-3-O-(3-hydroxytetradecanoyl)-D-glucosamine + (3R)-3-Hydroxytetradecanoyl-[acyl-carrier protein] <=> UDP-2,3-bis(3-hydroxytetradecanoyl)glucosamine + Acyl-carrier protein (R04550, EC 2.3.1.191). Catalysed by UDP-3-O-[3-hydroxymyristoyl] glucosamine N-acyltransferase: Gdia_0363, Gdia_1065.
Step 4: UDP-2,3-bis(3-hydroxytetradecanoyl)glucosamine => Lipid X. UDP-2,3-bis(3-hydroxytetradecanoyl)glucosamine + H2O <=> UMP + Lipid X (R04549, EC 3.6.1.54). Catalysed by UDP-2,3-diacylglucosamine hydrolase: Gdia_0360.
Step 5: UDP-2,3-bis(3-hydroxytetradecanoyl)glucosamine + Lipid X => Lipid A disaccharide. UDP-2,3-bis(3-hydroxytetradecanoyl)glucosamine + Lipid X <=> UDP + Lipid A disaccharide (R04606, EC 2.4.1.182). Catalysed by lipid-A-disaccharide synthase: Gdia_3095.
Step 6: Lipid A disaccharide => 2,3,2'3'-Tetrakis(3-hydroxytetradecanoyl)-D-glucosaminyl-1,6-beta-D-glucosamine 1,4'-bisphosphate. ATP + Lipid A disaccharide <=> ADP + 2,3,2'3'-Tetrakis(3-hydroxytetradecanoyl)-D-glucosaminyl-1,6-beta-D-glucosamine 1,4'-bisphosphate (R04657, EC 2.7.1.130). Catalysed by tetraacyldisaccharide 4'-kinase: Gdia_3121.
Step 7: 2,3,2'3'-Tetrakis(3-hydroxytetradecanoyl)-D-glucosaminyl-1,6-beta-D-glucosamine 1,4'-bisphosphate => 3-Deoxy-D-manno-octulosonyl-lipid IV(A). 2,3,2'3'-Tetrakis(3-hydroxytetradecanoyl)-D-glucosaminyl-1,6-beta-D-glucosamine 1,4'-bisphosphate + CMP-3-deoxy-D-manno-octulosonate <=> 3-Deoxy-D-manno-octulosonyl-lipid IV(A) + CMP (R04658, EC 2.4.99.12). Catalysed by 3-deoxy-D-manno-octulosonic-acid transferase: Gdia_3122.
Step 8: 3-Deoxy-D-manno-octulosonyl-lipid IV(A) => KDO2-lipid IVA. 3-Deoxy-D-manno-octulosonyl-lipid IV(A) + CMP-3-deoxy-D-manno-octulosonate <=> KDO2-lipid IVA + CMP (R05074, EC 2.4.99.13). Catalysed by 3-deoxy-D-manno-octulosonic-acid transferase: Gdia_3122.
Step 9: KDO2-lipid IVA => Lauroyl-KDO2-lipid IV(A). Dodecanoyl-[acyl-carrier protein] + KDO2-lipid IVA <=> Lauroyl-KDO2-lipid IV(A) + Acyl-carrier protein (R05146, EC 2.3.1.241). Catalysed by Kdo2-lipid IVA lauroyltransferase/acyltransferase: Gdia_3120.
Step 10: Lauroyl-KDO2-lipid IV(A) => KDO2-lipid A. Reaction R05075. No gene is listed for this step.

## Further reactions
4'-Dephosphorylated 1-PEtN-KDO-lipid A => H. pylori KDO-lipid A. 4'-Dephosphorylated 1-PEtN-KDO-lipid A + H2O <=> H. pylori KDO-lipid A + (R)-3-(Tetradecanoyloxy)hexadecanoic acid (R12204, EC 3.1.1.-). Catalysed by lipid A 3-O-deacylase: Gdia_0106.
KDO2-lipid A => 3'-O-Deacylated KDO2-lipid A. KDO2-lipid A + H2O <=> 3'-O-Deacylated KDO2-lipid A + (R)-3-(Tetradecanoyloxy)tetradecanoic acid (R12196, EC 3.1.1.-). Catalysed by lipid A 3-O-deacylase: Gdia_0106.
Octadecanoyl-[acyl-carrier protein] + H. pylori KDO2-lipid IVA <=> Stearoyl-KDO2-lipid IVA + Acyl-carrier protein (R12193, EC 2.3.1.-). Catalysed by Kdo2-lipid IVA lauroyltransferase/acyltransferase: Gdia_3120.
3-Deoxy-D-manno-octulosonyl-lipid IV(A) + CMP-3-deoxy-D-manno-octulosonate <=> Di[3-deoxy-D-manno-octulosonyl]-lipid IV(A) + CMP (R06285, EC 2.4.99.13). Catalysed by 3-deoxy-D-manno-octulosonic-acid transferase: Gdia_3122.
